A KEGG organism pathway
Organism: Streptomyces cynarae (Prokaryotes > Bacteria > Actinomycetota > Streptomyces)
Projected from a reference pathway through KEGG orthologs, so not all of it need apply to this organism.

Reaction sequence 1:
Step 1: Pyruvate => (S)-2-Acetolactate. (S)-2-Acetolactate + CO2 <=> 2 Pyruvate (R00226, EC 2.2.1.6). Catalysed by acetolactate synthase I/II/III large subunit: N8I84_15270, N8I84_27895; acetolactate synthase I/III small subunit: ilvN (N8I84_27900).
Step 2: (S)-2-Acetolactate <=> 3-Hydroxy-3-methyl-2-oxobutanoic acid (R05071, EC 1.1.1.86). Catalysed by ketol-acid reductoisomerase: ilvC (N8I84_27905).
Step 3: 3-Hydroxy-3-methyl-2-oxobutanoic acid => (R)-2,3-Dihydroxy-3-methylbutanoate. (R)-2,3-Dihydroxy-3-methylbutanoate + NADP+ <=> 3-Hydroxy-3-methyl-2-oxobutanoic acid + NADPH + H+ (R04440, EC 1.1.1.86). Catalysed by ketol-acid reductoisomerase: ilvC.
  Alternative to steps 2-3: (S)-2-Acetolactate => (R)-2,3-Dihydroxy-3-methylbutanoate. (R)-2,3-Dihydroxy-3-methylbutanoate + NADP+ <=> (S)-2-Acetolactate + NADPH + H+ (R04439, EC 1.1.1.86). Catalysed by ketol-acid reductoisomerase: ilvC.
Step 4: (R)-2,3-Dihydroxy-3-methylbutanoate => 3-Methyl-2-oxobutanoic acid. (R)-2,3-Dihydroxy-3-methylbutanoate <=> 3-Methyl-2-oxobutanoic acid + H2O (R04441, EC 4.2.1.9). Catalysed by dihydroxy-acid dehydratase: ilvD (N8I84_22840).
Step 5: 3-Methyl-2-oxobutanoic acid <=> L-Valine. L-Valine + 2-Oxoglutarate <=> 3-Methyl-2-oxobutanoic acid + L-Glutamate (R01214, EC 2.6.1.42). Catalysed by branched-chain amino acid aminotransferase: N8I84_08430, N8I84_27965.
Step 6: New starting compound: 2-Oxobutanoate => (S)-2-Aceto-2-hydroxybutanoate. Pyruvate + 2-Oxobutanoate <=> (S)-2-Aceto-2-hydroxybutanoate + CO2 (R08648, EC 2.2.1.6). Catalysed by acetolactate synthase I/II/III large subunit: N8I84_15270, N8I84_27895; acetolactate synthase I/III small subunit: ilvN.
Step 7: (S)-2-Aceto-2-hydroxybutanoate <=> (R)-3-Hydroxy-3-methyl-2-oxopentanoate (R05069, EC 1.1.1.86). Catalysed by ketol-acid reductoisomerase: ilvC.
Step 8: (R)-3-Hydroxy-3-methyl-2-oxopentanoate => (R)-2,3-Dihydroxy-3-methylpentanoate. (R)-2,3-Dihydroxy-3-methylpentanoate + NADP+ <=> (R)-3-Hydroxy-3-methyl-2-oxopentanoate + NADPH + H+ (R05068, EC 1.1.1.86). Catalysed by ketol-acid reductoisomerase: ilvC.
Step 9: (R)-2,3-Dihydroxy-3-methylpentanoate => (S)-3-Methyl-2-oxopentanoic acid. (R)-2,3-Dihydroxy-3-methylpentanoate <=> (S)-3-Methyl-2-oxopentanoic acid + H2O (R05070, EC 4.2.1.9). Catalysed by dihydroxy-acid dehydratase: ilvD.
Step 10: (S)-3-Methyl-2-oxopentanoic acid <=> L-Isoleucine. L-Isoleucine + 2-Oxoglutarate <=> (S)-3-Methyl-2-oxopentanoic acid + L-Glutamate (R02199, EC 2.6.1.42). Catalysed by branched-chain amino acid aminotransferase: N8I84_08430, N8I84_27965.

Reaction sequence 2:
Step 1: L-Aspartate => 4-Phospho-L-aspartate. ATP + L-Aspartate <=> ADP + 4-Phospho-L-aspartate (R00480, EC 2.7.2.4). Catalysed by aspartate kinase: N8I84_22080.
Step 2: 4-Phospho-L-aspartate => L-Aspartate 4-semialdehyde. L-Aspartate 4-semialdehyde + Orthophosphate + NADP+ <=> 4-Phospho-L-aspartate + NADPH + H+ (R02291, EC 1.2.1.11). Catalysed by aspartate-semialdehyde dehydrogenase: N8I84_14480, N8I84_22085.
Step 3: L-Aspartate 4-semialdehyde => (2S,4S)-4-Hydroxy-2,3,4,5-tetrahydrodipicolinate. L-Aspartate 4-semialdehyde + Pyruvate <=> (2S,4S)-4-Hydroxy-2,3,4,5-tetrahydrodipicolinate + H2O (R10147, EC 4.3.3.7). Catalysed by 4-hydroxy-tetrahydrodipicolinate synthase: N8I84_10515, dapA (N8I84_10625), N8I84_13795, dapA (N8I84_29150).
Step 4: (2S,4S)-4-Hydroxy-2,3,4,5-tetrahydrodipicolinate => 2,3,4,5-Tetrahydrodipicolinate. 2,3,4,5-Tetrahydrodipicolinate + NAD+ + H2O <=> (2S,4S)-4-Hydroxy-2,3,4,5-tetrahydrodipicolinate + NADH + H+ (R04198, EC 1.17.1.8). Catalysed by 4-hydroxy-tetrahydrodipicolinate reductase: dapB (N8I84_29120). Alternatively: 2,3,4,5-Tetrahydrodipicolinate + NADP+ + H2O <=> (2S,4S)-4-Hydroxy-2,3,4,5-tetrahydrodipicolinate + NADPH + H+ (R04199, EC 1.17.1.8). Catalysed by 4-hydroxy-tetrahydrodipicolinate reductase: dapB.
Step 5: 2,3,4,5-Tetrahydrodipicolinate => N-Succinyl-2-L-amino-6-oxoheptanedioate. Succinyl-CoA + 2,3,4,5-Tetrahydrodipicolinate + H2O <=> CoA + N-Succinyl-2-L-amino-6-oxoheptanedioate (R04365, EC 2.3.1.117). Catalysed by 2,3,4,5-tetrahydropyridine-2,6-dicarboxylate N-succinyltransferase: N8I84_00175, dapD (N8I84_10635).
Step 6: N-Succinyl-2-L-amino-6-oxoheptanedioate => N-Succinyl-LL-2,6-diaminoheptanedioate. N-Succinyl-LL-2,6-diaminoheptanedioate + 2-Oxoglutarate <=> N-Succinyl-2-L-amino-6-oxoheptanedioate + L-Glutamate (R04475, EC 2.6.1.17). Catalysed by acetylornithine/N-succinyldiaminopimelate aminotransferase: N8I84_08645; N-succinyldiaminopimelate aminotransferase: N8I84_21850.
Step 7: N-Succinyl-LL-2,6-diaminoheptanedioate => LL-2,6-Diaminoheptanedioate. N-Succinyl-LL-2,6-diaminoheptanedioate + H2O <=> Succinate + LL-2,6-Diaminoheptanedioate (R02734, EC 3.5.1.18). Catalysed by succinyl-diaminopimelate desuccinylase: dapE (N8I84_25895).
Step 8: LL-2,6-Diaminoheptanedioate <=> meso-2,6-Diaminoheptanedioate (R02735, EC 5.1.1.7). Catalysed by diaminopimelate epimerase: dapF (N8I84_29455).
Step 9: meso-2,6-Diaminoheptanedioate => L-Lysine. meso-2,6-Diaminoheptanedioate <=> L-Lysine + CO2 (R00451, EC 4.1.1.20). Catalysed by diaminopimelate decarboxylase: N8I84_16875, lysA (N8I84_27065).

Reaction sequence 3:
Step 1: 5-Phospho-alpha-D-ribose 1-diphosphate => 1-(5-Phospho-D-ribosyl)-ATP. 1-(5-Phospho-D-ribosyl)-ATP + Diphosphate <=> ATP + 5-Phospho-alpha-D-ribose 1-diphosphate (R01071, EC 2.4.2.17). Catalysed by ATP phosphoribosyltransferase: hisG (N8I84_07820).
Step 2: 1-(5-Phospho-D-ribosyl)-ATP => Phosphoribosyl-AMP. 1-(5-Phospho-D-ribosyl)-ATP + H2O <=> Phosphoribosyl-AMP + Diphosphate (R04035, EC 3.6.1.31). Catalysed by phosphoribosyl-ATP pyrophosphohydrolase: N8I84_07825.
Step 3: Phosphoribosyl-AMP => 5-(5-Phospho-D-ribosylaminoformimino)-1-(5-phosphoribosyl)-imidazole-4-carboxamide. Phosphoribosyl-AMP + H2O <=> 5-(5-Phospho-D-ribosylaminoformimino)-1-(5-phosphoribosyl)-imidazole-4-carboxamide (R04037, EC 3.5.4.19). Catalysed by phosphoribosyl-AMP cyclohydrolase: hisI (N8I84_11425).
Step 4: 5-(5-Phospho-D-ribosylaminoformimino)-1-(5-phosphoribosyl)-imidazole-4-carboxamide <=> N-(5'-Phospho-D-1'-ribulosylformimino)-5-amino-1-(5''-phospho-D-ribosyl)-4-imidazolecarboxamide (R04640, EC 5.3.1.16). Catalysed by phosphoribosyl isomerase A: priA (N8I84_11455).
Step 5: N-(5'-Phospho-D-1'-ribulosylformimino)-5-amino-1-(5''-phospho-D-ribosyl)-4-imidazolecarboxamide => D-erythro-1-(Imidazol-4-yl)glycerol 3-phosphate. N-(5'-Phospho-D-1'-ribulosylformimino)-5-amino-1-(5''-phospho-D-ribosyl)-4-imidazolecarboxamide + L-Glutamine <=> D-erythro-1-(Imidazol-4-yl)glycerol 3-phosphate + 1-(5'-Phosphoribosyl)-5-amino-4-imidazolecarboxamide + L-Glutamate (R04558, EC 4.3.2.10). Catalysed by imidazole glycerol-phosphate synthase subunit HisF: hisF (N8I84_11445); imidazole glycerol-phosphate synthase subunit HisH: hisH (N8I84_11460).
Step 6: D-erythro-1-(Imidazol-4-yl)glycerol 3-phosphate => 3-(Imidazol-4-yl)-2-oxopropyl phosphate. D-erythro-1-(Imidazol-4-yl)glycerol 3-phosphate <=> 3-(Imidazol-4-yl)-2-oxopropyl phosphate + H2O (R03457, EC 4.2.1.19). Catalysed by imidazoleglycerol-phosphate dehydratase: hisB (N8I84_11470).
Step 7: 3-(Imidazol-4-yl)-2-oxopropyl phosphate => L-Histidinol phosphate. L-Histidinol phosphate + 2-Oxoglutarate <=> 3-(Imidazol-4-yl)-2-oxopropyl phosphate + L-Glutamate (R03243, EC 2.6.1.9). Catalysed by histidinol-phosphate aminotransferase: cobC (N8I84_10320), N8I84_11475, hisC (N8I84_20545), N8I84_32960.
Step 8: L-Histidinol phosphate => L-Histidinol. L-Histidinol phosphate + H2O <=> L-Histidinol + Orthophosphate (R03013, EC 3.1.3.15). Catalysed by histidinol-phosphatase: hisN (N8I84_26315), N8I84_39830.
Step 9: L-Histidinol => L-Histidinal. L-Histidinol + NAD+ <=> L-Histidinal + NADH + H+ (R03012, EC 1.1.1.23). Catalysed by histidinol dehydrogenase: hisD (N8I84_11480).
Step 10: L-Histidinal => L-Histidine. L-Histidinal + H2O + NAD+ <=> L-Histidine + NADH + H+ (R01163, EC 1.1.1.23). Catalysed by histidinol dehydrogenase: hisD.

Reaction sequence 4:
Step 1: Glycerone phosphate <=> D-Glyceraldehyde 3-phosphate. D-Glyceraldehyde 3-phosphate <=> Glycerone phosphate (R01015, EC 5.3.1.1). Catalysed by triosephosphate isomerase (TIM): tpiA (N8I84_10815).
Step 2: D-Glyceraldehyde 3-phosphate <=> 3-Phospho-D-glyceroyl phosphate. D-Glyceraldehyde 3-phosphate + Orthophosphate + NAD+ <=> 3-Phospho-D-glyceroyl phosphate + NADH + H+ (R01061, EC 1.2.1.12). Catalysed by glyceraldehyde 3-phosphate dehydrogenase (phosphorylating): gap (N8I84_03770), gap (N8I84_10825), N8I84_35950.
Step 3: 3-Phospho-D-glyceroyl phosphate <=> 3-Phospho-D-glycerate. ATP + 3-Phospho-D-glycerate <=> ADP + 3-Phospho-D-glyceroyl phosphate (R01512, EC 2.7.2.3). Catalysed by phosphoglycerate kinase: N8I84_10820.
Step 4: 3-Phospho-D-glycerate <=> 2-Phospho-D-glycerate. 2-Phospho-D-glycerate <=> 3-Phospho-D-glycerate (R01518, EC 5.4.2.11). Catalysed by 2,3-bisphosphoglycerate-dependent phosphoglycerate mutase: N8I84_19170.
Step 5: 2-Phospho-D-glycerate <=> Phosphoenolpyruvate. 2-Phospho-D-glycerate <=> Phosphoenolpyruvate + H2O (R00658, EC 4.2.1.11). Catalysed by enolase 1/2/3: eno (N8I84_17020).
Step 6: Phosphoenolpyruvate => Pyruvate. ATP + Pyruvate <=> ADP + Phosphoenolpyruvate (R00200, EC 2.7.1.40). Catalysed by pyruvate kinase: pyk (N8I84_11200), pyk (N8I84_27385).

Reaction sequence 5:
Step 1: L-Aspartate => 4-Phospho-L-aspartate. Reaction R00480 (N8I84_22080), as in step 1 of reaction sequence 2.
Step 2: 4-Phospho-L-aspartate => L-Aspartate 4-semialdehyde. Reaction R02291 (N8I84_14480, N8I84_22085), as in step 2 of reaction sequence 2.
Step 3: L-Aspartate 4-semialdehyde => L-Homoserine. L-Homoserine + NAD+ <=> L-Aspartate 4-semialdehyde + NADH + H+ (R01773, EC 1.1.1.3). Catalysed by homoserine dehydrogenase: N8I84_06065, N8I84_27070. Alternatively: L-Homoserine + NADP+ <=> L-Aspartate 4-semialdehyde + NADPH + H+ (R01775, EC 1.1.1.3). Catalysed by homoserine dehydrogenase: N8I84_06065, N8I84_27070.
Step 4: L-Homoserine => O-Phospho-L-homoserine. ATP + L-Homoserine <=> ADP + O-Phospho-L-homoserine (R01771, EC 2.7.1.39). Catalysed by homoserine kinase: thrB (N8I84_27080).
Step 5: O-Phospho-L-homoserine => L-Threonine. O-Phospho-L-homoserine + H2O <=> L-Threonine + Orthophosphate (R01466, EC 4.2.3.1). Catalysed by threonine synthase: thrC (N8I84_18865), N8I84_25670, thrC (N8I84_27075).

Reaction sequence 6:
Step 1: L-Glutamate => N-Acetyl-L-glutamate. Acetyl-CoA + L-Glutamate <=> CoA + N-Acetyl-L-glutamate (R00259, EC 2.3.1.1). Catalysed by amino-acid N-acetyltransferase: N8I84_22730; glutamate N-acetyltransferase / amino-acid N-acetyltransferase: argJ (N8I84_08655); N-acetylglutamate synthase: N8I84_25870.
Step 2: N-Acetyl-L-glutamate => N-Acetyl-L-glutamate 5-phosphate. ATP + N-Acetyl-L-glutamate <=> ADP + N-Acetyl-L-glutamate 5-phosphate (R02649, EC 2.7.2.8). Catalysed by acetylglutamate kinase: argB (N8I84_08650).
Step 3: N-Acetyl-L-glutamate 5-phosphate => N-Acetyl-L-glutamate 5-semialdehyde. N-Acetyl-L-glutamate 5-semialdehyde + Orthophosphate + NADP+ <=> N-Acetyl-L-glutamate 5-phosphate + NADPH + H+ (R03443, EC 1.2.1.38). Catalysed by N-acetyl-gamma-glutamyl-phosphate reductase: argC (N8I84_08660).
Step 4: N-Acetyl-L-glutamate 5-semialdehyde => N-Acetylornithine. N-Acetylornithine + 2-Oxoglutarate <=> N-Acetyl-L-glutamate 5-semialdehyde + L-Glutamate (R02283, EC 2.6.1.11). Catalysed by acetylornithine/N-succinyldiaminopimelate aminotransferase: N8I84_08645.
Step 5: N-Acetylornithine => L-Ornithine. N-Acetylornithine + L-Glutamate <=> L-Ornithine + N-Acetyl-L-glutamate (R02282, EC 2.3.1.35). Catalysed by glutamate N-acetyltransferase / amino-acid N-acetyltransferase: argJ.

Reaction sequence 7:
Step 1: D-Fructose 6-phosphate + D-Glyceraldehyde 3-phosphate <=> D-Erythrose 4-phosphate + D-Xylulose 5-phosphate (R01067, EC 2.2.1.1). Catalysed by transketolase: tkt (N8I84_10730), N8I84_32375, tkt (N8I84_33665).
Step 2: D-Erythrose 4-phosphate + D-Fructose 6-phosphate <=> Sedoheptulose 7-phosphate + D-Glyceraldehyde 3-phosphate. Sedoheptulose 7-phosphate + D-Glyceraldehyde 3-phosphate <=> D-Erythrose 4-phosphate + D-Fructose 6-phosphate (R08575, EC 2.2.1.2). Catalysed by transaldolase: tal (N8I84_02105), tal (N8I84_10735), tal (N8I84_33660).
Step 3: Sedoheptulose 7-phosphate + D-Glyceraldehyde 3-phosphate <=> D-Ribose 5-phosphate + D-Xylulose 5-phosphate (R01641, EC 2.2.1.1). Catalysed by transketolase: tkt, N8I84_32375.
Step 4: D-Xylulose 5-phosphate <=> D-Ribulose 5-phosphate. D-Ribulose 5-phosphate <=> D-Xylulose 5-phosphate (R01529, EC 5.1.3.1). Catalysed by ribulose-phosphate 3-epimerase: rpe (N8I84_08020).
Step 5: D-Ribulose 5-phosphate <=> D-Ribose 5-phosphate. D-Ribose 5-phosphate <=> D-Ribulose 5-phosphate (R01056, EC 5.3.1.6). Catalysed by ribose 5-phosphate isomerase B: N8I84_14380, N8I84_33530.

Reaction sequence 8:
Step 1: 3-Phospho-D-glycerate <=> 3-Phosphonooxypyruvate. 3-Phospho-D-glycerate + NAD+ <=> 3-Phosphonooxypyruvate + NADH + H+ (R01513, EC 1.1.1.95). Catalysed by D-3-phosphoglycerate dehydrogenase / 2-oxoglutarate reductase: N8I84_14435, serA (N8I84_27910).
Step 2: 3-Phosphonooxypyruvate <=> O-Phospho-L-serine. O-Phospho-L-serine + 2-Oxoglutarate <=> 3-Phosphonooxypyruvate + L-Glutamate (R04173, EC 2.6.1.52). Catalysed by phosphoserine aminotransferase: serC (N8I84_18640).
Step 3: O-Phospho-L-serine => L-Serine. O-Phospho-L-serine + H2O <=> L-Serine + Orthophosphate (R00582, EC 3.1.3.3). Catalysed by phosphoserine phosphatase: serB (N8I84_10045).

Reaction sequence 9:
Step 1: Oxaloacetate + Acetyl-CoA => Citrate. Citrate + CoA <=> Acetyl-CoA + H2O + Oxaloacetate (R00351, EC 2.3.3.1). Catalysed by citrate synthase: N8I84_15070, N8I84_18560.
Step 2: Citrate => Isocitrate. Citrate <=> cis-Aconitate + H2O (R01325, EC 4.2.1.3). Catalysed by aconitate hydratase A / 2-methylisocitrate dehydratase: acnA (N8I84_30195). Then: Isocitrate <=> cis-Aconitate + H2O (R01900, EC 4.2.1.3). Catalysed by aconitate hydratase A / 2-methylisocitrate dehydratase: acnA. Alternatively: Citrate <=> Isocitrate (R01324, EC 4.2.1.3). Catalysed by aconitate hydratase A / 2-methylisocitrate dehydratase: acnA.
Step 3: Isocitrate => 2-Oxoglutarate. Isocitrate + NADP+ <=> Oxalosuccinate + NADPH + H+ (R01899, EC 1.1.1.42). Catalysed by isocitrate dehydrogenase: N8I84_06305. Then: Oxalosuccinate <=> 2-Oxoglutarate + CO2 (R00268, EC 1.1.1.42). Catalysed by isocitrate dehydrogenase: N8I84_06305. Alternatively: Isocitrate + NADP+ <=> 2-Oxoglutarate + CO2 + NADPH + H+ (R00267, EC 1.1.1.42). Catalysed by isocitrate dehydrogenase: N8I84_06305.

Reaction sequence 10:
Step 1: L-Glutamate => L-Glutamyl 5-phosphate. ATP + L-Glutamate <=> ADP + L-Glutamyl 5-phosphate (R00239, EC 2.7.2.11). Catalysed by glutamate 5-kinase: proB (N8I84_14150).
Step 2: L-Glutamyl 5-phosphate => L-Glutamate 5-semialdehyde. L-Glutamate 5-semialdehyde + Orthophosphate + NADP+ <=> L-Glutamyl 5-phosphate + NADPH + H+ (R03313, EC 1.2.1.41). Catalysed by glutamate-5-semialdehyde dehydrogenase: N8I84_14140.
Step 3: L-Glutamate 5-semialdehyde => (S)-1-Pyrroline-5-carboxylate. L-Glutamate 5-semialdehyde <=> (S)-1-Pyrroline-5-carboxylate + H2O (R03314). Non-enzymatic.
Step 4: (S)-1-Pyrroline-5-carboxylate => L-Proline. L-Proline + NADP+ <=> (S)-1-Pyrroline-5-carboxylate + NADPH + H+ (R01251, EC 1.5.1.2). Catalysed by pyrroline-5-carboxylate reductase: proC (N8I84_22870).

Reaction sequence 11:
Step 1: Carbamoyl phosphate + L-Ornithine => L-Citrulline. Carbamoyl phosphate + L-Ornithine <=> Orthophosphate + L-Citrulline (R01398, EC 2.1.3.3). Catalysed by ornithine carbamoyltransferase: argF (N8I84_30120).
Step 2: L-Citrulline + L-Aspartate => N-(L-Arginino)succinate. ATP + L-Citrulline + L-Aspartate <=> AMP + Diphosphate + N-(L-Arginino)succinate (R01954, EC 6.3.4.5). Catalysed by argininosuccinate synthase: N8I84_08585, argG (N8I84_25375).
Step 3: N-(L-Arginino)succinate => L-Arginine + Fumarate. N-(L-Arginino)succinate <=> Fumarate + L-Arginine (R01086, EC 4.3.2.1). Catalysed by argininosuccinate lyase: argH (N8I84_08580).

Reaction sequence 12:
Step 1: L-Serine + L-Homocysteine => L-Cystathionine. L-Serine + L-Homocysteine <=> L-Cystathionine + H2O (R01290, EC 4.2.1.22). Catalysed by cystathionine beta-synthase: N8I84_16935.
Step 2: L-Cystathionine => L-Cysteine. L-Cystathionine + H2O <=> L-Cysteine + Ammonia + 2-Oxobutanoate (R01001, EC 4.4.1.1). Catalysed by cystathionine gamma-lyase: N8I84_20605.

Reaction sequence 13 (genes listed for only part of it):
Step 1: L-Aspartate => 4-Phospho-L-aspartate. Reaction R00480 (N8I84_22080), as in step 1 of reaction sequence 2.
Step 2: 4-Phospho-L-aspartate => L-Aspartate 4-semialdehyde. Reaction R02291 (N8I84_14480, N8I84_22085), as in step 2 of reaction sequence 2.
Step 3: L-Aspartate 4-semialdehyde => L-Homoserine. Reaction R01773 (N8I84_06065, N8I84_27070), as in step 3 of reaction sequence 5. Alternatively: Reaction R01775 (N8I84_06065, N8I84_27070), as in step 3 of reaction sequence 5.
Step 4: L-Homoserine => O-Succinyl-L-homoserine. Reaction R01777. No gene is listed for this step.
Step 5: O-Succinyl-L-homoserine => L-Cystathionine. O-Succinyl-L-homoserine + L-Cysteine <=> L-Cystathionine + Succinate (R03260, EC 2.5.1.48). Catalysed by cystathionine gamma-synthase: N8I84_25165.
Step 6: From the product of step 3: L-Homoserine => O-Phospho-L-homoserine. Reaction R01771 (thrB), as in step 4 of reaction sequence 5.
Step 7: O-Phospho-L-homoserine => L-Cystathionine. Reaction R13363. No gene is listed for this step.
Step 8: L-Cystathionine => L-Homocysteine. Reaction R01286. No gene is listed for this step.
Step 9: L-Homocysteine => L-Methionine. 5-Methyltetrahydrofolate + L-Homocysteine <=> Tetrahydrofolate + L-Methionine (R00946, EC 2.1.1.13). Catalysed by 5-methyltetrahydrofolate--homocysteine methyltransferase: metH (N8I84_09060).

Reaction sequence 14 (genes listed for only part of it):
Step 1: Phosphoenolpyruvate + D-Erythrose 4-phosphate => 2-Dehydro-3-deoxy-D-arabino-heptonate 7-phosphate. Phosphoenolpyruvate + D-Erythrose 4-phosphate + H2O <=> 2-Dehydro-3-deoxy-D-arabino-heptonate 7-phosphate + Orthophosphate (R01826, EC 2.5.1.54). Catalysed by 3-deoxy-7-phosphoheptulonate synthase: N8I84_11800, N8I84_30920.
Step 2: 2-Dehydro-3-deoxy-D-arabino-heptonate 7-phosphate => 3-Dehydroquinate. 2-Dehydro-3-deoxy-D-arabino-heptonate 7-phosphate <=> 3-Dehydroquinate + Orthophosphate (R03083, EC 4.2.3.4). Catalysed by 3-dehydroquinate synthase: aroB (N8I84_08140).
Step 3: 3-Dehydroquinate => 3-Dehydroshikimate. 3-Dehydroquinate <=> 3-Dehydroshikimate + H2O (R03084, EC 4.2.1.10). Catalysed by 3-dehydroquinate dehydratase II: aroQ (N8I84_10905).
Step 4: 3-Dehydroshikimate => Shikimate. Reaction R02413. No gene is listed for this step.
Step 5: Shikimate => Shikimate 3-phosphate. ATP + Shikimate <=> ADP + Shikimate 3-phosphate (R02412, EC 2.7.1.71). Catalysed by shikimate kinase: N8I84_08145.
Step 6: Shikimate 3-phosphate => 5-O-(1-Carboxyvinyl)-3-phosphoshikimate. Phosphoenolpyruvate + Shikimate 3-phosphate <=> Orthophosphate + 5-O-(1-Carboxyvinyl)-3-phosphoshikimate (R03460, EC 2.5.1.19). Catalysed by 3-phosphoshikimate 1-carboxyvinyltransferase: aroA (N8I84_26335).
Step 7: 5-O-(1-Carboxyvinyl)-3-phosphoshikimate => Chorismate. 5-O-(1-Carboxyvinyl)-3-phosphoshikimate <=> Chorismate + Orthophosphate (R01714, EC 4.2.3.5). Catalysed by chorismate synthase: aroC (N8I84_08150), aroC (N8I84_14940).

Reaction sequence 15:
Step 1: Chorismate => Anthranilate. Chorismate + Ammonia <=> Anthranilate + Pyruvate + H2O (R00985, EC 4.1.3.27). Catalysed by anthranilate synthase component I: N8I84_11420. Alternatively: Chorismate + L-Glutamine <=> Anthranilate + Pyruvate + L-Glutamate (R00986, EC 4.1.3.27). Catalysed by anthranilate synthase component I: N8I84_11420.
Step 2: Anthranilate => N-(5-Phospho-D-ribosyl)anthranilate. N-(5-Phospho-D-ribosyl)anthranilate + Diphosphate <=> Anthranilate + 5-Phospho-alpha-D-ribose 1-diphosphate (R01073, EC 2.4.2.18). Catalysed by anthranilate phosphoribosyltransferase: trpD (N8I84_11940).
Step 3: N-(5-Phospho-D-ribosyl)anthranilate <=> 1-(2-Carboxyphenylamino)-1-deoxy-D-ribulose 5-phosphate (R03509, EC 5.3.1.24). Catalysed by phosphoribosyl isomerase A: priA.
Step 4: 1-(2-Carboxyphenylamino)-1-deoxy-D-ribulose 5-phosphate => Indoleglycerol phosphate. 1-(2-Carboxyphenylamino)-1-deoxy-D-ribulose 5-phosphate <=> Indoleglycerol phosphate + CO2 + H2O (R03508, EC 4.1.1.48). Catalysed by indole-3-glycerol phosphate synthase: trpC (N8I84_11395).
Step 5: Indoleglycerol phosphate => L-Tryptophan. L-Serine + Indoleglycerol phosphate <=> L-Tryptophan + D-Glyceraldehyde 3-phosphate + H2O (R02722, EC 4.2.1.20). Catalysed by tryptophan synthase alpha chain: trpA (N8I84_11380); tryptophan synthase beta chain: trpB (N8I84_11385).

Reaction sequence 16:
Step 1: Chorismate <=> Prephenate (R01715, EC 5.4.99.5). Catalysed by chorismate mutase: N8I84_11230; chorismate mutase: N8I84_24360; chorismate mutase: aroH (N8I84_09730).
Step 2: Prephenate => Phenylpyruvate. Prephenate <=> Phenylpyruvate + H2O + CO2 (R01373, EC 4.2.1.51). Catalysed by prephenate dehydratase: pheA (N8I84_20460).
Step 3: Phenylpyruvate => L-Phenylalanine. L-Phenylalanine + 2-Oxoglutarate <=> Phenylpyruvate + L-Glutamate (R00694, EC 2.6.1.1, 2.6.1.9). Catalysed by aspartate aminotransferase: N8I84_23750; histidinol-phosphate aminotransferase: cobC, N8I84_11475, hisC, N8I84_32960.

Reaction sequence 17:
Step 1: Chorismate => Prephenate. Reaction R01715 (N8I84_11230, N8I84_24360, aroH), as in step 1 of reaction sequence 16.
Step 2: Prephenate => 3-(4-Hydroxyphenyl)pyruvate. Prephenate + NAD+ <=> 3-(4-Hydroxyphenyl)pyruvate + CO2 + NADH + H+ (R01728, EC 1.3.1.12). Catalysed by prephenate dehydrogenase: N8I84_09725.
Step 3: 3-(4-Hydroxyphenyl)pyruvate => L-Tyrosine. L-Tyrosine + 2-Oxoglutarate <=> 3-(4-Hydroxyphenyl)pyruvate + L-Glutamate (R00734, EC 2.6.1.1, 2.6.1.9). Catalysed by aspartate aminotransferase: N8I84_23750; histidinol-phosphate aminotransferase: cobC, N8I84_11475, hisC, N8I84_32960.

Reaction sequence 18 (genes listed for only part of it):
Step 1: Pyruvate => (R)-2-Methylmalate. Reaction R07399. No gene is listed for this step.
Step 2: (R)-2-Methylmalate => 2-Methylmaleate. (R)-2-Methylmalate <=> 2-Methylmaleate + H2O (R03896, EC 4.2.1.35). Catalysed by 3-isopropylmalate/(R)-2-methylmalate dehydratase large subunit: leuC (N8I84_28110); 3-isopropylmalate/(R)-2-methylmalate dehydratase small subunit: leuD (N8I84_28115).
Step 3: 2-Methylmaleate => D-erythro-3-Methylmalate. 2-Methylmaleate + H2O <=> D-erythro-3-Methylmalate (R03898, EC 4.2.1.35). Catalysed by 3-isopropylmalate/(R)-2-methylmalate dehydratase large subunit: leuC; 3-isopropylmalate/(R)-2-methylmalate dehydratase small subunit: leuD.
Step 4: D-erythro-3-Methylmalate => 2-Oxobutanoate. 2-Oxobutanoate + CO2 + NADH + H+ <=> D-erythro-3-Methylmalate + NAD+ (R00994, EC 1.1.1.85). Catalysed by 3-isopropylmalate dehydrogenase: N8I84_27960.

Reaction sequence 19 (genes listed for only part of it):
Step 1: D-Ribulose 5-phosphate + Formaldehyde <=> D-arabino-Hex-3-ulose 6-phosphate. Reaction R05338. No gene is listed for this step.
Step 2: D-arabino-Hex-3-ulose 6-phosphate <=> D-Fructose 6-phosphate. Reaction R05339. No gene is listed for this step.
Step 3: D-Fructose 6-phosphate <=> D-Fructose 1,6-bisphosphate. ATP + D-Fructose 6-phosphate <=> ADP + D-Fructose 1,6-bisphosphate (R00756, EC 2.7.1.11). Catalysed by ATP-dependent phosphofructokinase / diphosphate-dependent phosphofructokinase: N8I84_06640, N8I84_11810, N8I84_27400.
Step 4: D-Fructose 1,6-bisphosphate <=> D-Glyceraldehyde 3-phosphate. D-Fructose 1,6-bisphosphate <=> Glycerone phosphate + D-Glyceraldehyde 3-phosphate (R01068, EC 4.1.2.13). Catalysed by fructose-bisphosphate aldolase, class II: fbaA (N8I84_21890), N8I84_36010.

Further reactions:
  L-Threonine => 2-Oxobutanoate. L-Threonine <=> 2-Oxobutanoate + Ammonia (R00996, EC 4.3.1.19). Catalysed by threonine dehydratase: ilvA (N8I84_25185).
  L-Methionine => S-Adenosyl-L-methionine. Orthophosphate + Diphosphate + S-Adenosyl-L-methionine <=> ATP + L-Methionine + H2O (R00177, EC 2.5.1.6). Catalysed by S-adenosylmethionine synthetase: metK (N8I84_08050).
  L-Arogenate => L-Phenylalanine. L-Arogenate <=> L-Phenylalanine + H2O + CO2 (R00691, EC 4.2.1.51). Catalysed by prephenate dehydratase: pheA.
  O-Acetyl-L-serine + Hydrogen sulfide => L-Cysteine. O-Acetyl-L-serine + Hydrogen sulfide <=> L-Cysteine + Acetate (R00897, EC 2.5.1.47). Catalysed by cysteine synthase: N8I84_36075.
  D-Ribose 5-phosphate => 5-Phospho-alpha-D-ribose 1-diphosphate. ATP + D-Ribose 5-phosphate <=> AMP + 5-Phospho-alpha-D-ribose 1-diphosphate (R01049, EC 2.7.6.1). Catalysed by ribose-phosphate pyrophosphokinase: N8I84_17215.
  N6-(L-1,3-Dicarboxypropyl)-L-lysine => L-Lysine. N6-(L-1,3-Dicarboxypropyl)-L-lysine + NAD+ + H2O <=> L-Lysine + 2-Oxoglutarate + NADH + H+ (R00715, EC 1.5.1.7). Catalysed by saccharopine dehydrogenase (NAD+, L-lysine forming): N8I84_33580.
  L-Aspartate 4-semialdehyde => L-2,4-Diaminobutanoate. L-Glutamate + L-Aspartate 4-semialdehyde <=> 2-Oxoglutarate + L-2,4-Diaminobutanoate (R06977, EC 2.6.1.76). Catalysed by diaminobutyrate-2-oxoglutarate transaminase: ectB (N8I84_10365), N8I84_29480.
  3-Methyl-2-oxobutanoic acid => alpha-Isopropylmalate. alpha-Isopropylmalate + CoA <=> Acetyl-CoA + 3-Methyl-2-oxobutanoic acid + H2O (R01213, EC 2.3.3.13). Catalysed by 2-isopropylmalate synthase: leuA (N8I84_13460), leuA (N8I84_13805), cimA (N8I84_27975).
  alpha-Isopropylmalate => (2R,3S)-3-Isopropylmalate. (2R,3S)-3-Isopropylmalate <=> alpha-Isopropylmalate (R10170, EC 4.2.1.33). Catalysed by 3-isopropylmalate/(R)-2-methylmalate dehydratase large subunit: leuC; 3-isopropylmalate/(R)-2-methylmalate dehydratase small subunit: leuD.
  (2R,3S)-3-Isopropylmalate => 4-Methyl-2-oxopentanoate. (2R,3S)-3-Isopropylmalate + NAD+ <=> 4-Methyl-2-oxopentanoate + CO2 + NADH + H+ (R10052, EC 1.1.1.85). Catalysed by 3-isopropylmalate dehydrogenase: N8I84_27960.
  L-Aspartate <=> Oxaloacetate. L-Aspartate + 2-Oxoglutarate <=> Oxaloacetate + L-Glutamate (R00355, EC 2.6.1.1). Catalysed by aspartate aminotransferase: N8I84_23750.
  L-Aspartate => L-Asparagine. ATP + L-Aspartate + L-Glutamine + H2O <=> AMP + Diphosphate + L-Asparagine + L-Glutamate (R00578, EC 6.3.5.4). Catalysed by asparagine synthase (glutamine-hydrolysing): asnB (N8I84_34920), asnB (N8I84_37175).
  L-Glutamate => L-Glutamine. ATP + L-Glutamate + Ammonia <=> ADP + Orthophosphate + L-Glutamine (R00253, EC 6.3.1.2). Catalysed by glutamine synthetase: N8I84_06455, N8I84_08810, glnA (N8I84_12185), N8I84_12225, glnA (N8I84_12390), N8I84_35295.
  L-Glutamine => L-Glutamate. 2 L-Glutamate + NADP+ <=> L-Glutamine + 2-Oxoglutarate + NADPH + H+ (R00114, EC 1.4.1.13). Catalysed by glutamate synthase (NADPH) large chain: gltB (N8I84_11325); glutamate synthase (NADPH) small chain: N8I84_10995.
  L-Threonine <=> Glycine. L-Threonine <=> Glycine + Acetaldehyde (R00751, EC 4.1.2.48). Catalysed by threonine aldolase: ltaE (N8I84_02815), N8I84_35795.
  Glycine <=> L-Serine. 5,10-Methylenetetrahydrofolate + Glycine + H2O <=> Tetrahydrofolate + L-Serine (R00945, EC 2.1.2.1). Catalysed by glycine hydroxymethyltransferase: N8I84_06760, N8I84_24605, N8I84_27120, N8I84_27655.
  L-Serine => Pyruvate. L-Serine <=> Pyruvate + Ammonia (R00220, EC 4.3.1.17, 4.3.1.19). Catalysed by L-serine dehydratase: N8I84_06740, N8I84_27650; threonine dehydratase: ilvA.
  2-Oxoglutarate <=> L-Glutamate. L-Alanine + 2-Oxoglutarate <=> Pyruvate + L-Glutamate (R00258, EC 2.6.1.2). Catalysed by alanine-synthesizing transaminase: N8I84_25305, N8I84_31555.
  (S)-1-Pyrroline-5-carboxylate => L-Proline. L-Proline + NAD+ <=> (S)-1-Pyrroline-5-carboxylate + NADH + H+ (R01248, EC 1.5.1.2). Catalysed by pyrroline-5-carboxylate reductase: proC.
  O-Phospho-L-serine => L-Cysteine. O-Phospho-L-serine + Hydrogen sulfide <=> L-Cysteine + Orthophosphate (R07274, EC 2.5.1.47). Catalysed by cysteine synthase: N8I84_36075.
  L-Histidinol => L-Histidine. L-Histidinol + 2 NAD+ + H2O <=> L-Histidine + 2 NADH + 2 H+ (R01158, EC 1.1.1.23). Catalysed by histidinol dehydrogenase: hisD.
  L-Leucine <=> 4-Methyl-2-oxopentanoate. L-Leucine + 2-Oxoglutarate <=> 4-Methyl-2-oxopentanoate + L-Glutamate (R01090, EC 2.6.1.42). Catalysed by branched-chain amino acid aminotransferase: N8I84_08430, N8I84_27965.

Name of this pathway: Biosynthesis of amino acids - Streptomyces cynarae
KEGG pathway scyn01230
Class: Pathway map

This map presents a modular architecture of the biosynthesis pathways of twenty amino acids, which may be viewed as consisting of the core part and its extensions. The core part is the KEGG module for conversion of three-carbon compounds from glyceraldehyde-3P to pyruvate, together with the pathways around serine and glycine. This KEGG module is the most conserved one in the KEGG MODULE database and is found in almost all the completely sequenced genomes. The extensions are the pathways containing the reaction modules RM001, RM033, RM032, and RM002 for biosynthesis of branched-chain amino acids (left) and basic amino acids (bottom), and the pathways for biosynthesis of histidine and aromatic amino acids (top right). It is interesting to note that the so-called essential amino acids that cannot be synthesized in human and other organisms generally appear in these extensions. Furthermore, the bottom extension of basic amino acids appears to be most divergent containing multiple pathways for lysine biosynthesis and multiple gene sets for arginine biosynthesis.

Modules complete in this genome:
  Valine/isoleucine biosynthesis, pyruvate => valine / 2-oxobutanoate => isoleucine (M00019)
  Serine biosynthesis, glycerate-3P => serine (M00020)
  Histidine biosynthesis, PRPP => histidine (M00026)
  Ornithine biosynthesis, glutamate => ornithine (M00028)
  Ectoine biosynthesis, aspartate => ectoine (M00033)
  Cysteine biosynthesis, homocysteine + serine => cysteine (M00338)
  Citrate cycle, first carbon oxidation, oxaloacetate => 2-oxoglutarate (M00010)
  Glycolysis, core module involving three-carbon compounds (M00002)
  PRPP biosynthesis, ribose-5P => PRPP (M00005)
  Pentose phosphate pathway, non-oxidative phase, fructose-6P => ribose-5P (M00007)
  Proline biosynthesis, glutamate => proline (M00015)
  Lysine biosynthesis, succinyl-DAP pathway, aspartate => lysine (M00016)
  Threonine biosynthesis, aspartate => homoserine => threonine (M00018)
  Isoleucine biosynthesis, threonine => 2-oxobutanoate => isoleucine (M00570)
  Leucine biosynthesis, 2-oxoisovalerate => 2-oxoisocaproate (M00432)
  Arginine biosynthesis, ornithine => arginine (M00844)
